2775506928_genes (wtscott31/megasphaera-mjr8396c-gem), a genome-scale metabolic model of an organism or community that the file does not name: subsystems with one or two reactions (part 1 of 3)

- H2O + PPi -> 2 Phosphate + H+ in the cytosol. diphosphate phosphohydrolase (EC 3.6.1.1), encoded by 2776382471 or 2776383131.
- H2O + Triphosphate -> PPi + Phosphate + H+ in the cytosol. Triphosphate phosphohydrolase (EC 3.6.1.1), encoded by 2776382471 or 2776383131.
Subsystem: PPI-HYD

- H+ + Pyruvate + TPP -> CO2 + 2-Hydroxyethyl-ThPP in the cytosol. pyruvate:thiamin diphosphate acetaldehydetransferase (decarboxylating) (EC 2.2.1.6), encoded by 2776381226 or 2776383252.
- H+ + 4MOP -> CO2 + 3-Methylbutanal in the cytosol. 4-Methyl-2-oxopentanoate decarboxylase (EC 4.1.1.72), no gene assigned.
Subsystem: long chain fatty acid ester synthesis (engineered)

- H+ + Pyruvate + TPP -> CO2 + 2-Hydroxyethyl-ThPP in the cytosol. pyruvate:thiamin diphosphate acetaldehydetransferase (decarboxylating) (EC 2.2.1.6), encoded by 2776381226 or 2776383252.
- H+ + 4MOP -> CO2 + 3-Methylbutanal in the cytosol. 4-Methyl-2-oxopentanoate decarboxylase (EC 4.1.1.72), no gene assigned.
Subsystem: pyruvate fermentation to acetoin III

- H2O + 4 Porphobilinogen -> 4 NH3 + Hydroxymethylbilane in the cytosol. porphobilinogen:(4-[2-carboxyethyl]-3-[carboxymethyl]pyrrol-2-yl)methyltransferase (hydrolysing) (EC 2.5.1.61), encoded by 2776382227.
Subsystem: dipyrromethane cofactor biosynthesis

- H2O + ATP -> Phosphate + H+ + ADP in the cytosol. ATP phosphohydrolase (protein-secreting) (EC 7.1.2.2), encoded by 2776382210 or 2776381581 or 2776382163 or 2776383005.
- Phosphate [cytosol] + H+ [cytosol] + ADP [cytosol] + 4 Na+ [extracellular space] -> H2O [cytosol] + ATP [cytosol] + 4 Na+ [cytosol]. Na+ F1FO ATP synthase (EC 7.2.2.1), encoded by 2776382210.
Subsystem: NA-F0F1ATPSYN

- H2O + ATP -> Phosphate + H+ + ADP in the cytosol. ATP phosphohydrolase (protein-secreting) (EC 7.1.2.2), encoded by 2776382210 or 2776381581 or 2776382163 or 2776383005.
- H2O [cytosol] + ATP [cytosol] + Phosphate [extracellular space] -> 2 Phosphate [cytosol] + H+ [cytosol] + ADP [cytosol]. phosphate-transporting ATPase (EC 7.3.2.1), encoded by 2776381346 or 2776381581.
Subsystem: PI-ABC-TRANS

- H2O + ATP -> Phosphate + H+ + ADP in the cytosol. ATP phosphohydrolase (protein-secreting) (EC 7.1.2.2), encoded by 2776382210 or 2776381581 or 2776382163 or 2776383005.
- H2O [cytosol] + ATP [cytosol] + Arsenite [cytosol] -> Phosphate [cytosol] + H+ [cytosol] + ADP [cytosol] + Arsenite [extracellular space]. arsenite efflux via ATP hydrolysis (periplasm) (EC 7.3.2.7), encoded by 2776382163.
Subsystem: arsenate detoxification III (mycothiol)

- H2O + ATP -> Phosphate + H+ + ADP in the cytosol. ATP phosphohydrolase (protein-secreting) (EC 7.1.2.2), encoded by 2776382210 or 2776381581 or 2776382163 or 2776383005.
- H2O [cytosol] + ATP [cytosol] + Arsenite [cytosol] -> Phosphate [cytosol] + H+ [cytosol] + ADP [cytosol] + Arsenite [extracellular space]. arsenite efflux via ATP hydrolysis (periplasm) (EC 7.3.2.7), encoded by 2776382163.
Subsystem: arsenate detoxification II

- H2O + ATP -> Phosphate + H+ + ADP in the cytosol. ATP phosphohydrolase (protein-secreting) (EC 7.1.2.2), encoded by 2776382210 or 2776381581 or 2776382163 or 2776383005.
- H2O [cytosol] + ATP [cytosol] + Molybdate [extracellular space] -> Phosphate [cytosol] + H+ [cytosol] + ADP [cytosol] + Molybdate [cytosol]. ATP phosphohydrolase (molybdate-importing) (EC 3.6.3.29, 3.A.1.8.-), no gene assigned.
Subsystem: molybdenum cofactor biosynthesis

- H2O + ATP -> Phosphate + H+ + ADP in the cytosol. ATP phosphohydrolase (protein-secreting) (EC 7.1.2.2), encoded by 2776382210 or 2776381581 or 2776382163 or 2776383005.
- H2O [cytosol] + ATP [cytosol] + Arsenite [cytosol] -> Phosphate [cytosol] + H+ [cytosol] + ADP [cytosol] + Arsenite [extracellular space]. arsenite efflux via ATP hydrolysis (periplasm) (EC 7.3.2.7), encoded by 2776382163.
Subsystem: roxarsone degradation I

- H2O + ATP -> Phosphate + H+ + ADP in the cytosol. ATP phosphohydrolase (protein-secreting) (EC 7.1.2.2), encoded by 2776382210 or 2776381581 or 2776382163 or 2776383005.
- H2O [cytosol] + ATP [cytosol] + Phosphate [extracellular space] -> 2 Phosphate [cytosol] + H+ [cytosol] + ADP [cytosol]. phosphate-transporting ATPase (EC 7.3.2.1), encoded by 2776381346 or 2776381581.
Subsystem: arsenate detoxification I

- H2O + ATP -> Phosphate + H+ + ADP in the cytosol. ATP phosphohydrolase (protein-secreting) (EC 7.1.2.2), encoded by 2776382210 or 2776381581 or 2776382163 or 2776383005.
Subsystem: PWY-8421

- H2O + ATP -> Phosphate + H+ + ADP in the cytosol. ATP phosphohydrolase (protein-secreting) (EC 7.1.2.2), encoded by 2776382210 or 2776381581 or 2776382163 or 2776383005.
Subsystem: PWY-8422

- H2O + ATP -> Phosphate + H+ + ADP in the cytosol. ATP phosphohydrolase (protein-secreting) (EC 7.1.2.2), encoded by 2776382210 or 2776381581 or 2776382163 or 2776383005.
Subsystem: PWY-8423

- H2O + ATP -> Phosphate + H+ + ADP in the cytosol. ATP phosphohydrolase (protein-secreting) (EC 7.1.2.2), encoded by 2776382210 or 2776381581 or 2776382163 or 2776383005.
Subsystem: PWY2B4Q-9

- H2O + NAD -> 2 H+ + AMP + Nicotinamide ribonucleotide in the cytosol. NAD+ phosphohydrolase (EC 3.6.1.23, 3.6.1.9), encoded by 2776383131.
- H2O + Deamido-NAD -> 2 H+ + AMP + Nicotinate ribonucleotide in the cytosol. Deamino-NAD+ nucleotidohydrolase (EC 3.6.1.23, 3.6.1.9), encoded by 2776383131.
Subsystem: NAD salvage pathway III (to nicotinamide riboside)

- H+ + NADPH + 2-Oxoglutarate + L-Glutamine -> NADP + 2 L-Glutamate in the cytosol. L-Glutamate:NADP+ oxidoreductase (transaminating) (EC 1.4.1.13), encoded by 2776381213 and 2776382737.
- H2O + NADP + L-Glutamate <-> H+ + NH3 + NADPH + 2-Oxoglutarate in the cytosol. L-Glutamate:NADP+ oxidoreductase (deaminating) (EC 1.4.1.3, 1.4.1.4), encoded by (2776381213 and 2776382737) or 2776383332.
Subsystem: L-glutamine degradation II

- PPi + ATP <-> ADP + Triphosphate in the cytosol. polyphosphate kinase (EC 2.7.4.1), encoded by 2776383117.
- Phosphate + ATP -> PPi + ADP in the cytosol. polyphosphate kinase (EC 2.7.4.1), encoded by 2776383117.
Subsystem: polyphosphate metabolism

- ATP + Nicotinamide ribonucleotide <-> PPi + NAD in the cytosol. ATP:nicotinamide-nucleotide adenylyltransferase (EC 2.7.7.18), no gene assigned.
- ATP + Nicotinate ribonucleotide <-> PPi + Deamido-NAD in the cytosol. ATP:nicotinamide-nucleotide adenylyltransferase (EC 2.7.7.18), no gene assigned.
Subsystem: NAD biosynthesis III (from nicotinamide)

- ATP + Nicotinamide ribonucleotide <-> PPi + NAD in the cytosol. ATP:nicotinamide-nucleotide adenylyltransferase (EC 2.7.7.18), no gene assigned.
- ATP + Nicotinate ribonucleotide <-> PPi + Deamido-NAD in the cytosol. ATP:nicotinamide-nucleotide adenylyltransferase (EC 2.7.7.18), no gene assigned.
Subsystem: NAD salvage pathway IV (from nicotinamide riboside)

- H2O + CO2 + NH3 + 2 ATP -> Phosphate + 3 H+ + 2 ADP + Carbamoylphosphate in the cytosol. Carbon-dioxide:ammonia ligase (ADP-forming,carbamate-phosphorylating) (EC 6.3.4.16), encoded by 2776381329.
- ATP + Carbamate <-> ADP + Carbamoylphosphate in the cytosol. ATP:carbamate phosphotransferase (EC 2.7.2.2), encoded by 2776382112.
Subsystem: guadinomine B biosynthesis

- Riboflavin + ATP -> H+ + ADP + FMN in the cytosol. ATP:riboflavin 5'-phosphotransferase (EC 2.7.1.26), encoded by 2776382925.
- ATP + FMN <-> PPi + FAD in the cytosol. ATP:FMN adenylyltransferase (EC 2.7.7.2), encoded by 2776382925.
Subsystem: flavin biosynthesis IV (mammalian)

- H2O + ATP + L-Methionine -> PPi + Phosphate + H+ + S-Adenosyl-L-methionine in the cytosol. ATP:L-methionine S-adenosyltransferase (EC 2.5.1.6), encoded by 2776381510 or 2776383155.
- H2O + ATP + Selenomethionine -> PPi + Phosphate + H+ + Se-Adenosylselenomethionine in the cytosol. ATP:L-selenomethione S-adenosyltransferase (EC 2.5.1.6), encoded by 2776381510 or 2776383155.
Subsystem: S-adenosyl-L-methionine biosynthesis

- H+ + S-Adenosyl-L-methionine -> CO2 + S-Adenosylmethioninamine in the cytosol. S-adenosyl-L-methionine carboxy-lyase [(5-deoxy-5-adenosyl)(3-aminopropyl)methylsulfonium-forming] (EC 4.1.1.50), encoded by 2776383144.
- S-Adenosylmethioninamine + Spermidine <-> H+ + 5-Methylthioadenosine + Spermine in the cytosol. S-adenosylmethioninamine:spermidine 3-aminopropyltransferase (EC 2.5.1.16), encoded by 2776381523.
Subsystem: spermine biosynthesis

- H+ + S-Adenosyl-L-methionine -> CO2 + S-Adenosylmethioninamine in the cytosol. S-adenosyl-L-methionine carboxy-lyase [(5-deoxy-5-adenosyl)(3-aminopropyl)methylsulfonium-forming] (EC 4.1.1.50), encoded by 2776383144.
- H+ + L-Arginine -> CO2 + Agmatine in the cytosol. L-arginine carboxy-lyase (agmatine-forming) (EC 4.1.1.19), encoded by 2776381336 or 2776381479.
Subsystem: spermidine biosynthesis III

- H2O + NAD + 2-Oxopropanal -> 2 H+ + Pyruvate + NADH in the cytosol. Pyruvaldehyde:NAD+ oxidoreductase (EC 1.2.1.22), encoded by 2776383028 or 2776383276.
Subsystem: methylglyoxal degradation VII

- H2O + NAD + 2-Oxopropanal -> 2 H+ + Pyruvate + NADH in the cytosol. Pyruvaldehyde:NAD+ oxidoreductase (EC 1.2.1.22), encoded by 2776383028 or 2776383276.
- H2O + NAD + L-Lactaldehyde -> 2 H+ + L-Lactate + NADH in the cytosol. (S)-lactaldehyde:NAD+ oxidoreductase (EC 1.2.1.21), encoded by 2776383028 or 2776383276.
Subsystem: L-rhamnose degradation II

- H2O + NAD + 2-Oxopropanal -> 2 H+ + Pyruvate + NADH in the cytosol. Pyruvaldehyde:NAD+ oxidoreductase (EC 1.2.1.22), encoded by 2776383028 or 2776383276.
- H2O + NAD + L-Lactaldehyde -> 2 H+ + L-Lactate + NADH in the cytosol. (S)-lactaldehyde:NAD+ oxidoreductase (EC 1.2.1.21), encoded by 2776383028 or 2776383276.
Subsystem: L-lactaldehyde degradation (aerobic)

- NAD + L-Malate -> CO2 + Pyruvate + NADH in the cytosol. (S)-malate:NAD+ oxidoreductase (decarboxylating) (EC 1.1.1.38), encoded by 2776382779 or 2776383029.
- H+ + Oxaloacetate -> CO2 + Pyruvate in the cytosol. oxaloacetate carboxy-lyase (pyruvate-forming) (EC 1.1.1.38), encoded by 2776381754 or 2776382270 or 2776382307 or 2776382779 or 2776383029.
Subsystem: L-malate degradation II

- NAD + CoA + Acetaldehyde <-> H+ + NADH + Acetyl-CoA in the cytosol. acetaldehyde:NAD+ oxidoreductase (CoA-acetylating) (EC 1.2.1.10), encoded by 2776381499.
- NAD + CoA + Butanal <-> H+ + NADH + Butyryl-CoA in the cytosol. butanal:NAD+ oxidoreductase (CoA-acylating) (EC 1.2.1.10), encoded by 2776381499.
Subsystem: 2-aminoethylphosphonate degradation I

- NAD + CoA + Acetaldehyde <-> H+ + NADH + Acetyl-CoA in the cytosol. acetaldehyde:NAD+ oxidoreductase (CoA-acetylating) (EC 1.2.1.10), encoded by 2776381499.
- NAD + CoA + Butanal <-> H+ + NADH + Butyryl-CoA in the cytosol. butanal:NAD+ oxidoreductase (CoA-acylating) (EC 1.2.1.10), encoded by 2776381499.
Subsystem: 2-hydroxypenta-2,4-dienoate degradation

- NAD + CoA + Acetaldehyde <-> H+ + NADH + Acetyl-CoA in the cytosol. acetaldehyde:NAD+ oxidoreductase (CoA-acetylating) (EC 1.2.1.10), encoded by 2776381499.
- NAD + CoA + Butanal <-> H+ + NADH + Butyryl-CoA in the cytosol. butanal:NAD+ oxidoreductase (CoA-acylating) (EC 1.2.1.10), encoded by 2776381499.
Subsystem: L-threonine degradation IV

- NAD + CoA + Acetaldehyde <-> H+ + NADH + Acetyl-CoA in the cytosol. acetaldehyde:NAD+ oxidoreductase (CoA-acetylating) (EC 1.2.1.10), encoded by 2776381499.
- NAD + CoA + Butanal <-> H+ + NADH + Butyryl-CoA in the cytosol. butanal:NAD+ oxidoreductase (CoA-acylating) (EC 1.2.1.10), encoded by 2776381499.
Subsystem: triethylamine degradation

- NAD + CoA + Acetaldehyde <-> H+ + NADH + Acetyl-CoA in the cytosol. acetaldehyde:NAD+ oxidoreductase (CoA-acetylating) (EC 1.2.1.10), encoded by 2776381499.
- NAD + CoA + Butanal <-> H+ + NADH + Butyryl-CoA in the cytosol. butanal:NAD+ oxidoreductase (CoA-acylating) (EC 1.2.1.10), encoded by 2776381499.
Subsystem: 2-deoxy-D-ribose degradation I

- NAD + CoA + Acetaldehyde <-> H+ + NADH + Acetyl-CoA in the cytosol. acetaldehyde:NAD+ oxidoreductase (CoA-acetylating) (EC 1.2.1.10), encoded by 2776381499.
- NAD + CoA + Butanal <-> H+ + NADH + Butyryl-CoA in the cytosol. butanal:NAD+ oxidoreductase (CoA-acylating) (EC 1.2.1.10), encoded by 2776381499.
Subsystem: sulfoacetaldehyde degradation IV

- Phosphate + Acetyl-CoA <-> CoA + Acetylphosphate in the cytosol. acetyl-CoA:phosphate acetyltransferase (EC 2.3.1.8), encoded by 2776381369 or 2776381370 or 2776382760.
- Phosphate + Sulfoacetaldehyde -> Acetylphosphate + Sulfite in the cytosol. acetyl-phosphate:sulfite S-acetyltransferase (acyl-phosphate hydrolysing, 2-oxoethyl-forming) (EC 2.3.3.15), encoded by 2776381226 or 2776383252.
Subsystem: sulfoacetaldehyde degradation I

- Phosphate + Acetyl-CoA <-> CoA + Acetylphosphate in the cytosol. acetyl-CoA:phosphate acetyltransferase (EC 2.3.1.8), encoded by 2776381369 or 2776381370 or 2776382760.
- Phosphate + Sulfoacetaldehyde -> Acetylphosphate + Sulfite in the cytosol. acetyl-phosphate:sulfite S-acetyltransferase (acyl-phosphate hydrolysing, 2-oxoethyl-forming) (EC 2.3.3.15), encoded by 2776381226 or 2776383252.
Subsystem: sulfolactate degradation II

- H2O + NAD + L-Glutamate <-> H+ + NH3 + 2-Oxoglutarate + NADH in the cytosol. L-Glutamate:NAD+ oxidoreductase (deaminating) (EC 1.4.1.2), encoded by 2776383332.
Subsystem: L-alanine degradation II (to D-lactate)

- H2O + NAD + L-Glutamate <-> H+ + NH3 + 2-Oxoglutarate + NADH in the cytosol. L-Glutamate:NAD+ oxidoreductase (deaminating) (EC 1.4.1.2), encoded by 2776383332.
Subsystem: L-glutamate degradation I

- H2O + NAD + L-Glutamate <-> H+ + NH3 + 2-Oxoglutarate + NADH in the cytosol. L-Glutamate:NAD+ oxidoreductase (deaminating) (EC 1.4.1.2), encoded by 2776383332.
- H2O + NADP + L-Glutamate <-> H+ + NH3 + NADPH + 2-Oxoglutarate in the cytosol. L-Glutamate:NADP+ oxidoreductase (deaminating) (EC 1.4.1.3, 1.4.1.4), encoded by (2776381213 and 2776382737) or 2776383332.
Subsystem: L-glutamate biosynthesis II

- H2O + NAD + L-Glutamate <-> H+ + NH3 + 2-Oxoglutarate + NADH in the cytosol. L-Glutamate:NAD+ oxidoreductase (deaminating) (EC 1.4.1.2), encoded by 2776383332.
- H2O + NADP + L-Glutamate <-> H+ + NH3 + NADPH + 2-Oxoglutarate in the cytosol. L-Glutamate:NADP+ oxidoreductase (deaminating) (EC 1.4.1.3, 1.4.1.4), encoded by (2776381213 and 2776382737) or 2776383332.
Subsystem: L-glutamate degradation X

- H2O + NAD + L-Glutamate <-> H+ + NH3 + 2-Oxoglutarate + NADH in the cytosol. L-Glutamate:NAD+ oxidoreductase (deaminating) (EC 1.4.1.2), encoded by 2776383332.
Subsystem: ethene biosynthesis IV (engineered)

- H2O + NADP + L-Glutamate <-> H+ + NH3 + NADPH + 2-Oxoglutarate in the cytosol. L-Glutamate:NADP+ oxidoreductase (deaminating) (EC 1.4.1.3, 1.4.1.4), encoded by (2776381213 and 2776382737) or 2776383332.
Subsystem: L-glutamate biosynthesis III

- H2O + NADP + L-Glutamate <-> H+ + NH3 + NADPH + 2-Oxoglutarate in the cytosol. L-Glutamate:NADP+ oxidoreductase (deaminating) (EC 1.4.1.3, 1.4.1.4), encoded by (2776381213 and 2776382737) or 2776383332.
- 2 H+ + 2-Oxoglutarate + L-Glutamine + 2 Reducedferredoxin -> 2 L-Glutamate + 2 Oxidizedferredoxin in the cytosol. L-Glutamate:ferredoxin oxidoreductase (transaminating) (EC 1.4.7.1), encoded by 2776381213.
Subsystem: ammonia assimilation cycle II

- H2O + NADP + 2,5-Dioxopentanoate <-> 2 H+ + NADPH + 2-Oxoglutarate in the cytosol. 2,5-dioxopentanoate:NADP+ 5-oxidoreductase (EC 1.2.1.3), encoded by 2776383028 or 2776383276.
Subsystem: trans-4-hydroxy-L-proline degradation II

- H2O + NADP + 2,5-Dioxopentanoate <-> 2 H+ + NADPH + 2-Oxoglutarate in the cytosol. 2,5-dioxopentanoate:NADP+ 5-oxidoreductase (EC 1.2.1.3), encoded by 2776383028 or 2776383276.
- L-Arabinonate -> H2O + 2-Dehydro-3-deoxy-L-pentonate in the cytosol. L-Arabinonate hydro-lyase (EC 4.2.1.25), encoded by 2776381224 or 2776381464.
Subsystem: L-arabinose degradation III

- H+ + 5-Dehydro-4-deoxy-D-glucarate -> H2O + CO2 + 2,5-Dioxopentanoate in the cytosol. 5-Dehydro-4-deoxy-D-glucarate hydro-lyase (decarboxylating) (EC 4.2.1.41), no gene assigned.
- H2O + NADP + 2,5-Dioxopentanoate <-> 2 H+ + NADPH + 2-Oxoglutarate in the cytosol. 2,5-dioxopentanoate:NADP+ 5-oxidoreductase (EC 1.2.1.3), encoded by 2776383028 or 2776383276.
Subsystem: D-galacturonate degradation II

- H+ + 5-Dehydro-4-deoxy-D-glucarate -> H2O + CO2 + 2,5-Dioxopentanoate in the cytosol. 5-Dehydro-4-deoxy-D-glucarate hydro-lyase (decarboxylating) (EC 4.2.1.41), no gene assigned.
- H2O + NADP + 2,5-Dioxopentanoate <-> 2 H+ + NADPH + 2-Oxoglutarate in the cytosol. 2,5-dioxopentanoate:NADP+ 5-oxidoreductase (EC 1.2.1.3), encoded by 2776383028 or 2776383276.
Subsystem: D-glucarate degradation II

- H+ + 5-Dehydro-4-deoxy-D-glucarate -> H2O + CO2 + 2,5-Dioxopentanoate in the cytosol. 5-Dehydro-4-deoxy-D-glucarate hydro-lyase (decarboxylating) (EC 4.2.1.41), no gene assigned.
- H2O + NADP + 2,5-Dioxopentanoate <-> 2 H+ + NADPH + 2-Oxoglutarate in the cytosol. 2,5-dioxopentanoate:NADP+ 5-oxidoreductase (EC 1.2.1.3), encoded by 2776383028 or 2776383276.
Subsystem: D-glucuronate degradation II

- H2O + NADP + 2,5-Dioxopentanoate <-> 2 H+ + NADPH + 2-Oxoglutarate in the cytosol. 2,5-dioxopentanoate:NADP+ 5-oxidoreductase (EC 1.2.1.3), encoded by 2776383028 or 2776383276.
Subsystem: L-lyxonate degradation

- H2O + NADP + 2,5-Dioxopentanoate <-> 2 H+ + NADPH + 2-Oxoglutarate in the cytosol. 2,5-dioxopentanoate:NADP+ 5-oxidoreductase (EC 1.2.1.3), encoded by 2776383028 or 2776383276.
- D-Xylonate -> H2O + 2-Dehydro-3-deoxy-D-xylonate in the cytosol. D-Xylonate hydro-lyase (EC 4.2.1.82), encoded by 2776381224 or 2776381462 or 2776381464.
Subsystem: D-xylose degradation V

- 2 H+ + O2 + Oxalate -> 2 CO2 + H2O2 in the cytosol. oxalate:oxygen oxidoreductase (EC 1.2.3.4), encoded by 2776382212 or 2776383033.
Subsystem: oxalate degradation IV

- H2O + 2 NAD + UDP-glucose <-> 3 H+ + 2 NADH + UDPglucuronate in the cytosol. UDP-glucose:NAD+ 6-oxidoreductase (EC 1.1.1.22), encoded by 2776383176.
Subsystem: UDP-alpha-D-glucuronate biosynthesis (from UDP-glucose)

- H2O + 2 NAD + UDP-glucose <-> 3 H+ + 2 NADH + UDPglucuronate in the cytosol. UDP-glucose:NAD+ 6-oxidoreductase (EC 1.1.1.22), encoded by 2776383176.
- UDP-N-acetylglucosamine <-> UDP-N-acetyl-D-galactosamine in the cytosol. UDP-N-acetyl-D-glucosamine 4-epimerase (EC 5.1.3.2), encoded by 2776382057.
Subsystem: teichuronic acid biosynthesis (B. subtilis 168)

- Glucose-1-phosphate + UTP <-> PPi + UDP-glucose in the cytosol. UTP:alpha-D-glucose-1-phosphate uridylyltransferase (EC 2.7.7.64, 2.7.7.9), encoded by 2776382458.
- UTP + beta-L-Arabinose 1-phosphate <-> PPi + UDP-L-arabinose in the cytosol. UTP:beta-L-arabinose-1-phosphate uridylyltransferase (EC 2.7.7.64, 2.7.7.9), encoded by 2776382458.
Subsystem: type I lipoteichoic acid biosynthesis (S. aureus)

- ATP + Acetate <-> ADP + Acetylphosphate in the cytosol. ATP:acetate phosphotransferase (EC 2.7.2.1), encoded by 2776382146.
- ATP + Propionate <-> ADP + Propionyl phosphate in the cytosol. ATP:propanoate phosphotransferase (EC 2.7.2.15, 2.7.2.1), encoded by 2776382146.
Subsystem: glycine degradation (Stickland reaction)

- Glyoxalate + L-Alanine -> Pyruvate + Glycine in the cytosol. L-Alanine:glyoxylate aminotransferase (EC 2.6.1.44), encoded by 2776381335 or 2776381876 or 2776382557 or 2776382895 or 2776382923 or 2776382924 or 2776383065.
Subsystem: glycine biosynthesis III

- H2O + UDP-N-acetylglucosamine -> UDP + N-Acetyl-D-mannosamine in the cytosol. UDP-N-acetyl-D-glucosamine 2-epimerase (EC 5.1.3.14), no gene assigned.
Subsystem: CMP-N-acetylneuraminate biosynthesis II (bacteria)

- UDP-N-acetylglucosamine <-> UDP-N-acetyl-D-galactosamine in the cytosol. UDP-N-acetyl-D-glucosamine 4-epimerase (EC 5.1.3.2), encoded by 2776382057.
Subsystem: UDP-N-acetyl-D-galactosamine biosynthesis I

- 3 H2O + GTP -> PPi + 3 H+ + Formate + 2,5-Diamino-6-(5'-phosphoribosylamino)-4-pyrimidineone in the cytosol. GTP 7,8-8,9-dihydrolase (diphosphate-forming) (EC 3.5.4.25), encoded by 2776381549.
Subsystem: 6-hydroxymethyl-dihydropterin diphosphate biosynthesis III (Chlamydia)

- H+ + L-Lysine -> CO2 + Cadaverine in the cytosol. L-lysine carboxy-lyase (cadaverine-forming) (EC 4.1.1.18), encoded by 2776381336.
Subsystem: desferrioxamine E biosynthesis

- H+ + L-Lysine -> CO2 + Cadaverine in the cytosol. L-lysine carboxy-lyase (cadaverine-forming) (EC 4.1.1.18), encoded by 2776381336.
Subsystem: desferrioxamine B biosynthesis

- H+ + L-Lysine -> CO2 + Cadaverine in the cytosol. L-lysine carboxy-lyase (cadaverine-forming) (EC 4.1.1.18), encoded by 2776381336.
Subsystem: bisucaberin biosynthesis

- H+ + L-Lysine -> CO2 + Cadaverine in the cytosol. L-lysine carboxy-lyase (cadaverine-forming) (EC 4.1.1.18), encoded by 2776381336.
Subsystem: PWY0-1601

- ATP + L-Aspartate <-> ADP + 4-Phospho-L-aspartate in the cytosol. ATP:L-aspartate 4-phosphotransferase (EC 2.7.2.4), encoded by 2776381685.
- Phosphate + NADP + L-Aspartate4-semialdehyde <-> H+ + NADPH + 4-Phospho-L-aspartate in the cytosol. L-Aspartate-4-semialdehyde:NADP+ oxidoreductase (phosphorylating) (EC 1.2.1.11), encoded by 2776382501.
Subsystem: spermidine biosynthesis II

- ATP + L-Aspartate <-> ADP + 4-Phospho-L-aspartate in the cytosol. ATP:L-aspartate 4-phosphotransferase (EC 2.7.2.4), encoded by 2776381685.
- Phosphate + NADP + L-Aspartate4-semialdehyde <-> H+ + NADPH + 4-Phospho-L-aspartate in the cytosol. L-Aspartate-4-semialdehyde:NADP+ oxidoreductase (phosphorylating) (EC 1.2.1.11), encoded by 2776382501.
Subsystem: PWY-6559-2

- ATP + L-Aspartate <-> ADP + 4-Phospho-L-aspartate in the cytosol. ATP:L-aspartate 4-phosphotransferase (EC 2.7.2.4), encoded by 2776381685.
- Phosphate + NADP + L-Aspartate4-semialdehyde <-> H+ + NADPH + 4-Phospho-L-aspartate in the cytosol. L-Aspartate-4-semialdehyde:NADP+ oxidoreductase (phosphorylating) (EC 1.2.1.11), encoded by 2776382501.
Subsystem: grixazone biosynthesis

- ATP + L-Aspartate <-> ADP + 4-Phospho-L-aspartate in the cytosol. ATP:L-aspartate 4-phosphotransferase (EC 2.7.2.4), encoded by 2776381685.
- Phosphate + NADP + L-Aspartate4-semialdehyde <-> H+ + NADPH + 4-Phospho-L-aspartate in the cytosol. L-Aspartate-4-semialdehyde:NADP+ oxidoreductase (phosphorylating) (EC 1.2.1.11), encoded by 2776382501.
Subsystem: L-methionine biosynthesis IV

- ATP + L-Aspartate <-> ADP + 4-Phospho-L-aspartate in the cytosol. ATP:L-aspartate 4-phosphotransferase (EC 2.7.2.4), encoded by 2776381685.
- Phosphate + NADP + L-Aspartate4-semialdehyde <-> H+ + NADPH + 4-Phospho-L-aspartate in the cytosol. L-Aspartate-4-semialdehyde:NADP+ oxidoreductase (phosphorylating) (EC 1.2.1.11), encoded by 2776382501.
Subsystem: cremeomycin biosynthesis

- H2O + L-Asparagine -> NH3 + L-Aspartate in the cytosol. L-Asparagine amidohydrolase (EC 3.5.1.38, 3.5.1.1), encoded by 2776382454.
Subsystem: PWY-8402

- L-Aspartate -> NH3 + Fumarate in the cytosol. L-Aspartate ammonia-lyase (EC 4.3.1.1), encoded by 2776382454 or 2776383191.
Subsystem: L-aspartate degradation II (aerobic)

- L-Aspartate -> NH3 + Fumarate in the cytosol. L-Aspartate ammonia-lyase (EC 4.3.1.1), encoded by 2776382454 or 2776383191.
Subsystem: L-aspartate degradation III (anaerobic)

- L-Aspartate -> NH3 + Fumarate in the cytosol. L-Aspartate ammonia-lyase (EC 4.3.1.1), encoded by 2776382454 or 2776383191.
Subsystem: PWY-8419

- ATP + Sulfate <-> PPi + APS in the cytosol. ATP:sulfate adenylyltransferase (EC 2.7.7.4), encoded by 2776383008 and 2776383009.
- ATP + Selenate -> PPi + H+ + Adenylylselenate in the cytosol. ATP:selenate adenylyltransferase (EC 2.7.7.4), encoded by 2776383008 and 2776383009.
Subsystem: sulfate activation for sulfonation

- ATP + Sulfate <-> PPi + APS in the cytosol. ATP:sulfate adenylyltransferase (EC 2.7.7.4), encoded by 2776383008 and 2776383009.
- ATP + Selenate -> PPi + H+ + Adenylylselenate in the cytosol. ATP:selenate adenylyltransferase (EC 2.7.7.4), encoded by 2776383008 and 2776383009.
Subsystem: assimilatory sulfate reduction III

- ATP + Sulfate <-> PPi + APS in the cytosol. ATP:sulfate adenylyltransferase (EC 2.7.7.4), encoded by 2776383008 and 2776383009.
- ATP + Selenate -> PPi + H+ + Adenylylselenate in the cytosol. ATP:selenate adenylyltransferase (EC 2.7.7.4), encoded by 2776383008 and 2776383009.
Subsystem: selenate reduction

- ATP + Sulfate <-> PPi + APS in the cytosol. ATP:sulfate adenylyltransferase (EC 2.7.7.4), encoded by 2776383008 and 2776383009.
- ATP + Selenate -> PPi + H+ + Adenylylselenate in the cytosol. ATP:selenate adenylyltransferase (EC 2.7.7.4), encoded by 2776383008 and 2776383009.
Subsystem: PWY1ZNC-1

- ATP + Sulfate <-> PPi + APS in the cytosol. ATP:sulfate adenylyltransferase (EC 2.7.7.4), encoded by 2776383008 and 2776383009.
- ATP + Selenate -> PPi + H+ + Adenylylselenate in the cytosol. ATP:selenate adenylyltransferase (EC 2.7.7.4), encoded by 2776383008 and 2776383009.
Subsystem: SO4ASSIM-PWY2

- ATP + Sulfate <-> PPi + APS in the cytosol. ATP:sulfate adenylyltransferase (EC 2.7.7.4), encoded by 2776383008 and 2776383009.
- ATP + Selenate -> PPi + H+ + Adenylylselenate in the cytosol. ATP:selenate adenylyltransferase (EC 2.7.7.4), encoded by 2776383008 and 2776383009.
Subsystem: assimilatory sulfate reduction II

- Riboflavin + ATP -> H+ + ADP + FMN in the cytosol. ATP:riboflavin 5'-phosphotransferase (EC 2.7.1.26), encoded by 2776382925.
Subsystem: 5,6-dimethylbenzimidazole biosynthesis I (aerobic)

- Riboflavin + ATP -> H+ + ADP + FMN in the cytosol. ATP:riboflavin 5'-phosphotransferase (EC 2.7.1.26), encoded by 2776382925.
Subsystem: roseoflavin biosynthesis

- H2O + L-Arginine -> NH3 + Citrulline in the cytosol. L-Arginine iminohydrolase (EC 3.5.3.6), no gene assigned.
Subsystem: PWY4

- O2 + L-Arginine -> H2O + CO2 + 4-Guanidinobutanamide in the cytosol. L-Arginine:oxygen 2-oxidoreductase (decarboxylating) (EC 1.13.12.1), encoded by 2776381479.
Subsystem: L-arginine degradation X (arginine monooxygenase pathway)

- H+ + L-Arginine -> CO2 + Agmatine in the cytosol. L-arginine carboxy-lyase (agmatine-forming) (EC 4.1.1.19), encoded by 2776381336 or 2776381479.
- H2O + 2 H+ + N-Carbamoylputrescine -> CO2 + NH3 + Putrescine in the cytosol. N-Carbamoylputrescine amidohydrolase (EC 3.5.1.53), encoded by 2776382894.
Subsystem: L-arginine degradation IV (arginine decarboxylase/agmatine deiminase pathway)

- H+ + L-Arginine -> CO2 + Agmatine in the cytosol. L-arginine carboxy-lyase (agmatine-forming) (EC 4.1.1.19), encoded by 2776381336 or 2776381479.
Subsystem: putrescine biosynthesis I

- H+ + L-Arginine -> CO2 + Agmatine in the cytosol. L-arginine carboxy-lyase (agmatine-forming) (EC 4.1.1.19), encoded by 2776381336 or 2776381479.
- H2O + 2 H+ + N-Carbamoylputrescine -> CO2 + NH3 + Putrescine in the cytosol. N-Carbamoylputrescine amidohydrolase (EC 3.5.1.53), encoded by 2776382894.
Subsystem: putrescine biosynthesis II

- H+ + L-Arginine -> CO2 + Agmatine in the cytosol. L-arginine carboxy-lyase (agmatine-forming) (EC 4.1.1.19), encoded by 2776381336 or 2776381479.
Subsystem: arginine dependent acid resistance

- H+ + L-Arginine -> CO2 + Agmatine in the cytosol. L-arginine carboxy-lyase (agmatine-forming) (EC 4.1.1.19), encoded by 2776381336 or 2776381479.
Subsystem: L-arginine degradation III (arginine decarboxylase/agmatinase pathway)

- Acetyl-CoA + L-Serine -> CoA + O-Acetyl-L-serine in the cytosol. acetyl-CoA:L-serine O-acetyltransferase (EC 2.3.1.30), encoded by 2776382535.
Subsystem: D-cycloserine biosynthesis

- H2O + NAD + Formaldehyde -> 2 H+ + NADH + Formate in the cytosol. Formaldehyde:NAD+ oxidoreductase (EC 1.2.1.46), encoded by 2776383028 or 2776383276.
Subsystem: formaldehyde oxidation IV (thiol-independent)

- H+ + ATP + Thiamine phosphate -> TPP + ADP in the cytosol. ATP:thiamin-phosphate phosphotransferase (EC 2.7.4.16), encoded by 2776382167.
Subsystem: thiamine diphosphate biosynthesis II (Bacillus)

- H+ + ATP + Thiamine phosphate -> TPP + ADP in the cytosol. ATP:thiamin-phosphate phosphotransferase (EC 2.7.4.16), encoded by 2776382167.
Subsystem: thiamine diphosphate biosynthesis I (E. coli)

- H+ + ATP + Thiamine phosphate -> TPP + ADP in the cytosol. ATP:thiamin-phosphate phosphotransferase (EC 2.7.4.16), encoded by 2776382167.
Subsystem: thiamine salvage I

- 2-Oxoglutarate + L-Phenylalanine <-> L-Glutamate + Phenylpyruvate in the cytosol. L-Phenylalanine:2-oxoglutarate aminotransferase (EC 2.6.1.1, 2.6.1.57, 2.6.1.27), encoded by 2776382595 or 2776382817 or 2776382895 or 2776383065.
Subsystem: L-homophenylalanine biosynthesis

- H2O + NAD + 4-Oxobutanoate -> 2 H+ + NADH + Succinate in the cytosol. Succinate-semialdehyde:NAD+ oxidoreductase (EC 1.2.1.24), encoded by 2776383028 or 2776383276.
Subsystem: N-methylpyrrolidone degradation

- H2O + NADP + 4-Oxobutanoate -> 2 H+ + NADPH + Succinate in the cytosol. Succinate-semialdehyde:NADP+ oxidoreductase (EC 1.2.1.79), encoded by 2776383028 or 2776383276.
- H2O + NAD + 5-Carboxymethyl-2-hydroxymuconic semialdehyde <-> 2 H+ + NADH + 5-Carboxymethyl-2-hydroxymuconate in the cytosol. 5-carboxymethyl-2-hydroxymuconic-semialdehyde:NAD+ oxidoreductase (EC 1.2.1.60), encoded by 2776383028 or 2776383276.
Subsystem: 4-hydroxyphenylacetate degradation

- H2O + NADP + 4-Oxobutanoate -> 2 H+ + NADPH + Succinate in the cytosol. Succinate-semialdehyde:NADP+ oxidoreductase (EC 1.2.1.79), encoded by 2776383028 or 2776383276.
Subsystem: nicotine degradation II (pyrrolidine pathway)

- ATP + Acetyl-CoA + H2CO3 -> Phosphate + H+ + ADP + Malonyl-CoA in the cytosol. Acetyl-CoA:carbon-dioxide ligase (ADP-forming) (EC 6.4.1.2), encoded by 2776382307 or 2776383247.
Subsystem: jadomycin biosynthesis

- NAD + D-mannitol-1-phosphate <-> H+ + NADH + D-fructose-6-phosphate in the cytosol. D-Mannitol-1-phosphate:NAD+ 5-oxidoreductase (EC 1.1.1.17), encoded by 2776381355.
- NAD + D-mannitol-1-phosphate <-> H+ + NADH + 6-O-phosphonato-beta-D-fructofuranose in the cytosol. D-Mannitol-1-phosphate:NAD+ 5-oxidoreductase (EC 1.1.1.17), encoded by 2776381355.
Subsystem: mannitol degradation I

- CoA + 3-Oxoadipyl-CoA -> Acetyl-CoA + Succinyl-CoA in the cytosol. Succinyl-CoA:acetyl-CoA C-acyltransferase (EC 2.3.1.16, 2.3.1.9), encoded by 2776382512 or 2776382513.
Subsystem: 3-oxoadipate degradation

- CoA + 3-Oxoadipyl-CoA -> Acetyl-CoA + Succinyl-CoA in the cytosol. Succinyl-CoA:acetyl-CoA C-acyltransferase (EC 2.3.1.16, 2.3.1.9), encoded by 2776382512 or 2776382513.
Subsystem: 4-methylcatechol degradation (ortho cleavage)

- H2O + Trehalose 6-phosphate -> D-Glucose + D-glucose-6-phosphate in the cytosol. alpha,alpha-Trehalose-6-phosphate phosphoglucohydrolase (EC 3.2.1.93), encoded by 2776381280.
- H2O + Trehalose 6-phosphate -> beta-D-Glucose 6-phosphate + beta-D-Glucose in the cytosol. R06113 (EC 3.2.1.93), encoded by 2776381280.
Subsystem: trehalose degradation I (low osmolarity)

- ATP + Glycerol -> H+ + ADP + Glycerol-3-phosphate in the cytosol. ATP:glycerol 3-phosphotransferase (EC 2.7.1.30), encoded by 2776382543 or 2776383203.
- Glycerol [cytosol] <-> Glycerol [extracellular space]. glycerol transport in/out via diffusion reversible, no gene assigned.
Subsystem: glycerol degradation I

- 2-Oxoglutarate + L-Cysteine <-> L-Glutamate + Mercaptopyruvate in the cytosol. L-Cysteine:2-oxoglutarate aminotransferase (EC 2.6.1.1, 2.6.1.57, 2.6.1.27), encoded by 2776382595 or 2776382817 or 2776382895 or 2776383065.
Subsystem: L-cysteine degradation III

- H2O + Cys-Gly -> Glycine + L-Cysteine in the cytosol. L-cysteinylglycine dipeptidase (EC 3.4.11.1), encoded by 2776381896 or 2776382803.
- H2O + R-S-Cysteinylglycine <-> H+ + Glycine + R-S-Alanine in the cytosol. rxn12003 (EC 3.4.11.1), encoded by 2776382803.
Subsystem: PWY3

- L-Alanine + 3-Oxopropanoate <-> Pyruvate + beta-Alanine in the cytosol. L-Alanine:3-oxopropanoate aminotransferase (EC 2.6.1.18), encoded by 2776381876.
- L-Alanine + 3-Oxo-2-methylpropanoate <-> Pyruvate + L-3-Amino-isobutyrate in the cytosol. L-Alanine:3-oxopropanoate aminotransferase (EC 2.6.1.18), encoded by 2776381876.
Subsystem: beta-alanine degradation II

- 2-Oxoglutarate + beta-Alanine <-> L-Glutamate + 3-Oxopropanoate in the cytosol. beta-alanine:2-oxoglutarate aminotransferase (EC 2.6.1.19), no gene assigned.
Subsystem: PWY-8120

- H2O + Glycine + 5-10-Methylenetetrahydrofolate <-> L-Serine + Tetrahydrofolate in the cytosol. 5,10-Methylenetetrahydrofolate:glycine hydroxymethyltransferase (EC 2.1.2.1), no gene assigned.
- L-Serine + H4MPT -> H2O + Glycine + 5,10-Methylenetetrahydromethanopterin in the cytosol. 5,10-methylenetetrahydromethanopterin:glycine hydroxymethyltransferase (EC 2.1.2.1), no gene assigned. Closed in the default model.
Subsystem: glycine biosynthesis I

- PRPP + Uracil -> PPi + H+ + UMP in the cytosol. UMP:diphosphate phospho-alpha-D-ribosyltransferase (EC 2.4.2.9), encoded by 2776381990 or 2776382422.
Subsystem: pyrimidine nucleobases salvage I

- NH3 + Chorismate -> H2O + H+ + Pyruvate + Anthranilate in the cytosol. chorismate pyruvate-lyase (amino-accepting; anthranilate-forming) (EC 4.1.3.27), encoded by (2776382633 or 2776383392) and 2776383393.
- L-Glutamine + Chorismate -> H+ + Pyruvate + L-Glutamate + Anthranilate in the cytosol. Chorismate pyruvate-lyase (amino-accepting) (EC 4.1.3.27), encoded by (2776382633 or 2776383392) and 2776383393.
Subsystem: 4-hydroxy-2(1H)-quinolone biosynthesis

- NAD + Glycerol <-> H+ + NADH + Glycerone in the cytosol. glycerol:NAD+ 2-oxidoreductase (EC 1.1.1.6), encoded by 2776381475 or 2776383206.
Subsystem: glycerol degradation V

- NAD + Glycerol <-> H+ + NADH + Glycerone in the cytosol. glycerol:NAD+ 2-oxidoreductase (EC 1.1.1.6), encoded by 2776381475 or 2776383206.
Subsystem: glycerol degradation II

- NAD + Glycerol <-> H+ + NADH + D-Glyceraldehyde in the cytosol. Glycerol:NAD+ oxidoreductase (EC 1.1.1.21), encoded by 2776381394 or 2776381395 or 2776382137 or 2776383206 or 2776383433.
Subsystem: cytidine-5'-diphosphate-glycerol biosynthesis

- ATP + ribose-5-phosphate -> H+ + AMP + PRPP in the cytosol. ATP:D-ribose-5-phosphate diphosphotransferase (EC 2.7.6.1), encoded by 2776383384.
- ATP + alpha-D-Ribose 5-phosphate -> H+ + AMP + PRPP in the cytosol. ATP:D-ribose-5-phosphate diphosphotransferase (EC 2.7.6.1), encoded by 2776383384.
Subsystem: PRPP biosynthesis

- ribose-5-phosphate <-> D-Ribulose5-phosphate in the cytosol. D-ribose-5-phosphate aldose-ketose-isomerase (EC 5.3.1.6), no gene assigned.
- alpha-D-Ribose 5-phosphate <-> D-Ribulose5-phosphate in the cytosol. D-ribose-5-phosphate aldose-ketose-isomerase (EC 5.3.1.6), no gene assigned.
Subsystem: RIB5PISOM-RXN-PWY

- Phosphate + NAD + Glyceraldehyde3-phosphate <-> H+ + NADH + 1,3-Bisphospho-D-glycerate in the cytosol. D-Glyceraldehyde-3-phosphate:NAD+ oxidoreductase(phosphorylating) (EC 1.2.1.12), encoded by 2776381346.
- H+ + NADPH + 1,3-Bisphospho-D-glycerate -> Phosphate + NADP + Glyceraldehyde3-phosphate in the cytosol. D-Glyceraldehyde-3-phosphate:NADP+ oxidoreductase(phosphorylating) (EC 1.2.1.13), encoded by 2776381346.
Subsystem: GAPDHSYNEC-RXN-PWY

- 2-Dehydro-3-deoxy-D-galactonate 6-phosphate <-> Pyruvate + Glyceraldehyde3-phosphate in the cytosol. 2-dehydro-3-deoxy-D-galactonate-6-phosphate D-glyceraldehyde-3-phosphate-lyase (pyruvate-forming) (EC 4.1.2.55, 4.1.2.14), no gene assigned.
- D-Galactonate -> H2O + 2-Dehydro-3-deoxy-D-galactonate in the cytosol. D-Galactonate hydro-lyase (EC 4.2.1.140, 4.2.1.6), encoded by 2776381224 or 2776381464.
Subsystem: D-galactonate degradation

- 2-Dehydro-3-deoxy-D-galactonate 6-phosphate <-> Pyruvate + Glyceraldehyde3-phosphate in the cytosol. 2-dehydro-3-deoxy-D-galactonate-6-phosphate D-glyceraldehyde-3-phosphate-lyase (pyruvate-forming) (EC 4.1.2.55, 4.1.2.14), no gene assigned.
Subsystem: L-glucose degradation

- ATP + D-Tagatose 6-phosphate -> H+ + ADP + D-Tagatose 1,6-biphosphate in the cytosol. ATP:D-tagatose-6-phosphate 1-phosphotransferase (EC 2.7.1.11), encoded by 2776382220.
- D-Tagatose 1,6-biphosphate <-> Glyceraldehyde3-phosphate + Glycerone-phosphate in the cytosol. D-tagatose 1,6-bisphosphate D-glyceraldehyde-3-phosphate-lyase (glycerone-phosphate-forming) (EC 4.1.2.40), encoded by 2776382241 or 2776382629.
Subsystem: lactose and galactose degradation I

- D-Tagatose 1,6-biphosphate <-> Glyceraldehyde3-phosphate + Glycerone-phosphate in the cytosol. D-tagatose 1,6-bisphosphate D-glyceraldehyde-3-phosphate-lyase (glycerone-phosphate-forming) (EC 4.1.2.40), encoded by 2776382241 or 2776382629.
Subsystem: D-tagatose degradation